One subsystem of 132 (SBRG/bigg_models), a genome-scale metabolic model of an organism or community that the file does not name: 321 reactions and 214 genes (part 1 of 2).

1. 1,2 diacylglycerol transport via flipping (periplasm to cytoplasm, n-C12:0)
   1,2-Diacyl-sn-glycerol (didodecanoyl, n-C12:0) [periplasm] -> 1,2-Diacyl-sn-glycerol (didodecanoyl, n-C12:0) [cytosol]

2. 1,2 diacylglycerol transport via flipping (periplasm to cytoplasm, n-C14:0)
   1,2-Diacyl-sn-glycerol (ditetradecanoyl, n-C14:0) [periplasm] -> 1,2-Diacyl-sn-glycerol (ditetradecanoyl, n-C14:0) [cytosol]

3. 1,2 diacylglycerol transport via flipping (periplasm to cytoplasm, n-C14:1)
   1,2-Diacyl-sn-glycerol (ditetradec-7-enoyl, n-C14:1) [periplasm] -> 1,2-Diacyl-sn-glycerol (ditetradec-7-enoyl, n-C14:1) [cytosol]

4. 1,2 diacylglycerol transport via flipping (periplasm to cytoplasm, n-C16:0)
   1,2-Diacyl-sn-glycerol (dihexadecanoyl, n-C16:0) [periplasm] -> 1,2-Diacyl-sn-glycerol (dihexadecanoyl, n-C16:0) [cytosol]

5. 1,2 diacylglycerol transport via flipping (periplasm to cytoplasm, n-C16:1)
   1,2-Diacyl-sn-glycerol (dihexadec-9-enoyl, n-C16:1) [periplasm] -> 1,2-Diacyl-sn-glycerol (dihexadec-9-enoyl, n-C16:1) [cytosol]

6. 1,2 diacylglycerol transport via flipping (periplasm to cytoplasm, n-C18:0)
   1,2-Diacyl-sn-glycerol (dioctadecanoyl, n-C18:0) [periplasm] -> 1,2-Diacyl-sn-glycerol (dioctadecanoyl, n-C18:0) [cytosol]

7. 1,2 diacylglycerol transport via flipping (periplasm to cytoplasm, n-C18:1)
   1,2-Diacyl-sn-glycerol (dioctadec-11-enoyl, n-C18:1) [periplasm] -> 1,2-Diacyl-sn-glycerol (dioctadec-11-enoyl, n-C18:1) [cytosol]

8. (R)-Propane-1,2-diol facilitated transport (periplasm)
   (R)-Propane-1,2-diol [periplasm] <-> (R)-Propane-1,2-diol [cytosol]

9. (S)-Propane-1,2-diol facilitated transport (periplasm)
   (S)-Propane-1,2-diol [periplasm] <-> (S)-Propane-1,2-diol [cytosol]

10. 1,4-alpha-D-glucan transport via ABC system (periplasm)
   H2O [cytosol] + 1,4-alpha-D-glucan [periplasm] + ATP [cytosol] -> ADP [cytosol] + H+ [cytosol] + 1,4-alpha-D-glucan [cytosol] + Phosphate [cytosol]
   Genes: ECED1_4750 and ECED1_4749 and ECED1_4748 and ECED1_4751

11. 2,3-diaminopropionate transport in via proton symport
   H+ [periplasm] + 2,3-diaminopropionate [periplasm] -> H+ [cytosol] + 2,3-diaminopropionate [cytosol]

12. 2-Acyl-sn-glycero-3-phosphatidate (n-C12:0) transporter via facilitated diffusion (periplasm)
   2-dodecanoyl-sn-glycerol 3-phosphate [periplasm] -> 2-dodecanoyl-sn-glycerol 3-phosphate [cytosol]
   Genes: ECED1_3291

13. 2-Acyl-sn-glycero-3-phosphatidate (n-C14:0) transporter via facilitated diffusion (periplasm)
   2-tetradecanoyl-sn-glycerol 3-phosphate [periplasm] -> 2-tetradecanoyl-sn-glycerol 3-phosphate [cytosol]
   Genes: ECED1_3291

14. 2-Acyl-sn-glycero-3-phosphatidate (n-C14:1) transporter via facilitated diffusion (periplasm)
   2-tetradec-7-enoyl-sn-glycerol 3-phosphate [periplasm] -> 2-tetradec-7-enoyl-sn-glycerol 3-phosphate [cytosol]
   Genes: ECED1_3291

15. 2-Acyl-sn-glycero-3-phosphatidate (n-C16:0) transporter via facilitated diffusion (periplasm)
   2-hexadecanoyl-sn-glycerol 3-phosphate [periplasm] -> 2-hexadecanoyl-sn-glycerol 3-phosphate [cytosol]
   Genes: ECED1_3291

16. 2-Acyl-sn-glycero-3-phosphatidate (n-C16:1) transporter via facilitated diffusion (periplasm)
   2-hexadec-9-enoyl-sn-glycerol 3-phosphate [periplasm] -> 2-hexadec-9-enoyl-sn-glycerol 3-phosphate [cytosol]
   Genes: ECED1_3291

17. 2-Acyl-sn-glycero-3-phosphatidate (n-C18:0) transporter via facilitated diffusion (periplasm)
   2-octadecanoyl-sn-glycerol 3-phosphate [periplasm] -> 2-octadecanoyl-sn-glycerol 3-phosphate [cytosol]
   Genes: ECED1_3291

18. 2-Acyl-sn-glycero-3-phosphatidate (n-C18:1) transporter via facilitated diffusion (periplasm)
   2-octadec-11-enoyl-sn-glycerol 3-phosphate [periplasm] -> 2-octadec-11-enoyl-sn-glycerol 3-phosphate [cytosol]
   Genes: ECED1_3291

19. 2-Acyl-sn-glycero-3-phosphoethanolamine (n-C12:0) transporter via facilitated diffusion (periplasm)
   2-Acyl-sn-glycero-3-phosphoethanolamine (n-C12:0) [periplasm] -> 2-Acyl-sn-glycero-3-phosphoethanolamine (n-C12:0) [cytosol]
   Genes: ECED1_3291

20. 2-Acyl-sn-glycero-3-phosphoethanolamine (n-C14:0) transporter via facilitated diffusion (periplasm)
   2-Acyl-sn-glycero-3-phosphoethanolamine (n-C14:0) [periplasm] -> 2-Acyl-sn-glycero-3-phosphoethanolamine (n-C14:0) [cytosol]
   Genes: ECED1_3291

21. 2-Acyl-sn-glycero-3-phosphoethanolamine (n-C14:1) transporter via facilitated diffusion (periplasm)
   2-Acyl-sn-glycero-3-phosphoethanolamine (n-C14:1) [periplasm] -> 2-Acyl-sn-glycero-3-phosphoethanolamine (n-C14:1) [cytosol]
   Genes: ECED1_3291

22. 2-Acyl-sn-glycero-3-phosphoethanolamine (n-C16:0) transporter via facilitated diffusion (periplasm)
   2-Acyl-sn-glycero-3-phosphoethanolamine (n-C16:0) [periplasm] -> 2-Acyl-sn-glycero-3-phosphoethanolamine (n-C16:0) [cytosol]
   Genes: ECED1_3291

23. 2-Acyl-sn-glycero-3-phosphoethanolamine (n-C16:1) transporter via facilitated diffusion (periplasm)
   2-Acyl-sn-glycero-3-phosphoethanolamine (n-C16:1) [periplasm] -> 2-Acyl-sn-glycero-3-phosphoethanolamine (n-C16:1) [cytosol]
   Genes: ECED1_3291

24. 2-Acyl-sn-glycero-3-phosphoethanolamine (n-C18:0) transporter via facilitated diffusion (periplasm)
   2-Acyl-sn-glycero-3-phosphoethanolamine (n-C18:0) [periplasm] -> 2-Acyl-sn-glycero-3-phosphoethanolamine (n-C18:0) [cytosol]
   Genes: ECED1_3291

25. 2-Acyl-sn-glycero-3-phosphoethanolamine (n-C18:1) transporter via facilitated diffusion (periplasm)
   2-Acyl-sn-glycero-3-phosphoethanolamine (n-C18:1) [periplasm] -> 2-Acyl-sn-glycero-3-phosphoethanolamine (n-C18:1) [cytosol]
   Genes: ECED1_3291

26. 2-Acyl-sn-glycero-3-phosphoglycerol (n-C12:0) transporter via facilitated diffusion (periplasm)
   2-Acyl-sn-glycero-3-phosphoglycerol (n-C12:0) [periplasm] -> 2-Acyl-sn-glycero-3-phosphoglycerol (n-C12:0) [cytosol]
   Genes: ECED1_3291

27. 2-Acyl-sn-glycero-3-phosphoglycerol (n-C14:0) transporter via facilitated diffusion (periplasm)
   2-Acyl-sn-glycero-3-phosphoglycerol (n-C14:0) [periplasm] -> 2-Acyl-sn-glycero-3-phosphoglycerol (n-C14:0) [cytosol]
   Genes: ECED1_3291

28. 2-Acyl-sn-glycero-3-phosphoglycerol (n-C14:1) transporter via facilitated diffusion (periplasm)
   2-Acyl-sn-glycero-3-phosphoglycerol (n-C14:1) [periplasm] -> 2-Acyl-sn-glycero-3-phosphoglycerol (n-C14:1) [cytosol]
   Genes: ECED1_3291

29. 2-Acyl-sn-glycero-3-phosphoglycerol (n-C16:0) transporter via facilitated diffusion (periplasm)
   2-Acyl-sn-glycero-3-phosphoglycerol (n-C16:0) [periplasm] -> 2-Acyl-sn-glycero-3-phosphoglycerol (n-C16:0) [cytosol]
   Genes: ECED1_3291

30. 2-Acyl-sn-glycero-3-phosphoglycerol (n-C16:1) transporter via facilitated diffusion (periplasm)
   2-Acyl-sn-glycero-3-phosphoglycerol (n-C16:1) [periplasm] -> 2-Acyl-sn-glycero-3-phosphoglycerol (n-C16:1) [cytosol]
   Genes: ECED1_3291

31. 2-Acyl-sn-glycero-3-phosphoglycerol (n-C18:0) transporter via facilitated diffusion (periplasm)
   2-Acyl-sn-glycero-3-phosphoglycerol (n-C18:0) [periplasm] -> 2-Acyl-sn-glycero-3-phosphoglycerol (n-C18:0) [cytosol]
   Genes: ECED1_3291

32. 2-Acyl-sn-glycero-3-phosphoglycerol (n-C18:1) transporter via facilitated diffusion (periplasm)
   2-Acyl-sn-glycero-3-phosphoglycerol (n-C18:1) [periplasm] -> 2-Acyl-sn-glycero-3-phosphoglycerol (n-C18:1) [cytosol]
   Genes: ECED1_3291

33. 3-hydroxypropionate transport via proton symport (periplasm)
   H+ [cytosol] + 3-Hydroxypropanoate [cytosol] -> H+ [periplasm] + 3-Hydroxypropanoate [periplasm]

34. 5-Methylthio-D-ribose transport via proton symport (periplasm)
   H+ [cytosol] + 5-Methylthio-D-ribose [cytosol] -> H+ [periplasm] + 5-Methylthio-D-ribose [periplasm]

35. Acetoacetate transport via proton symport  (periplasm)
   Acetoacetate [periplasm] + H+ [periplasm] <-> H+ [cytosol] + Acetoacetate [cytosol]
   Genes: ECED1_2690

36. Acetaldehyde reversible transport (periplasm)
   Acetaldehyde [periplasm] <-> Acetaldehyde [cytosol]
   Genes: none (spontaneous)

37. N-Acetyl-D-glucosamine transport via PEP:Pyr PTS  (periplasm)
   N-Acetyl-D-glucosamine [periplasm] + Phosphoenolpyruvate [cytosol] -> N-Acetyl-D-glucosamine 6-phosphate [cytosol] + Pyruvate [cytosol]
   Genes: (ECED1_2861 and ECED1_1244 and ECED1_2859 and ECED1_2860) or (ECED1_0660 and ECED1_2859 and ECED1_2860)

38. Pyruvate reversible transport via proton symport (periplasm)
   H+ [periplasm] + Pyruvate [periplasm] <-> H+ [cytosol] + Pyruvate [cytosol]

39. N-acetyl-D-mannosamine transport via PTS  (periplasm)
   N-Acetyl-D-mannosamine [periplasm] + Phosphoenolpyruvate [cytosol] -> Pyruvate [cytosol] + N-Acetyl-D-mannosamine 6-phosphate [cytosol]
   Genes: ECED1_2020 and ECED1_2021 and ECED1_2022 and ECED1_2859 and ECED1_2860

40. N-acetylmuramate transport via PEP:Pyr PTS (periplasm)
   Phosphoenolpyruvate [cytosol] + N-Acetylmuramate [periplasm] -> N-acetylmuramate 6-phosphate [cytosol] + Pyruvate [cytosol]
   Genes: ECED1_2861 and ECED1_2871 and ECED1_2859 and ECED1_2860

41. N-acetylneuraminate proton symport (periplasm)
   H+ [periplasm] + N-Acetylneuraminate [periplasm] -> H+ [cytosol] + N-Acetylneuraminate [cytosol]
   Genes: ECED1_3875

42. O-Acetyl-L-serine export via facilitated transport
   O-Acetyl-L-serine [cytosol] -> O-Acetyl-L-serine [periplasm]
   Genes: ECED1_3009 or ECED1_1663

43. Acetate reversible transport via proton symport (periplasm)
   H+ [periplasm] + Acetate [periplasm] <-> H+ [cytosol] + Acetate [cytosol]

44. Na+/Acetate symport (periplasm)
   Acetate [periplasm] + Sodium [periplasm] -> Acetate [cytosol] + Sodium [cytosol]
   Genes: ECED1_4795

45. Adenine transport via proton symport (reversible) (periplasm)
   H+ [periplasm] + Adenine [periplasm] <-> H+ [cytosol] + Adenine [cytosol]
   Genes: ECED1_4339 or ECED1_4359

46. Adenosine transport in via proton symport (periplasm)
   Adenosine [periplasm] + H+ [periplasm] -> H+ [cytosol] + Adenosine [cytosol]
   Genes: ECED1_3427 or ECED1_2839

47. ADNt2rpp
   Adenosine [periplasm] + H+ [periplasm] <-> H+ [cytosol] + Adenosine [cytosol]
   Genes: ECED1_2849

48. Adenosylcobalamin transport via ABC system (periplasm)
   H2O [cytosol] + ATP [cytosol] + Adenosylcobalamin [periplasm] -> ADP [cytosol] + H+ [cytosol] + Phosphate [cytosol] + Adenosylcobalamin [cytosol]
   Genes: ECED1_1913 and ECED1_1911 and ECED1_0165

49. 2-oxoglutarate reversible transport via symport (periplasm)
   H+ [periplasm] + 2-Oxoglutarate [periplasm] <-> H+ [cytosol] + 2-Oxoglutarate [cytosol]
   Genes: ECED1_3019

50. D-alanyl-D-alanine (DalaDala) transport via ABC system (periplasm)
   H2O [cytosol] + ATP [cytosol] + D-Alanyl-D-alanine [periplasm] -> ADP [cytosol] + H+ [cytosol] + Phosphate [cytosol] + D-Alanyl-D-alanine [cytosol]
   Genes: ECED1_4223 and ECED1_4222 and ECED1_4221 and ECED1_4220 and ECED1_4219

51. L-alanine transport via ABC system (periplasm)
   H2O [cytosol] + ATP [cytosol] + L-Alanine [periplasm] -> ADP [cytosol] + H+ [cytosol] + L-Alanine [cytosol] + Phosphate [cytosol]
   Genes: ECED1_4127 and ECED1_4128 and ECED1_4130 and ECED1_4133 and ECED1_4129

52. ALAt2rpp
   H+ [periplasm] + L-Alanine [periplasm] <-> H+ [cytosol] + L-Alanine [cytosol]

53. L-alanine transport in via proton symport (periplasm)
   L-Alanine [periplasm] + H+ [periplasm] -> H+ [cytosol] + L-Alanine [cytosol]
   Genes: ECED1_5065

54. L-alanine transport in via sodium symport (periplasm)
   Sodium [periplasm] + L-Alanine [periplasm] -> Sodium [cytosol] + L-Alanine [cytosol]
   Genes: ECED1_0006

55. Allantoin transport in via proton symport (periplasm)
   H+ [periplasm] + Allantoin [periplasm] <-> Allantoin [cytosol] + H+ [cytosol]
   Genes: ECED1_0530

56. D-allose transport via ABC system (periplasm)
   D-Allose [periplasm] + ATP [cytosol] + H2O [cytosol] -> ADP [cytosol] + H+ [cytosol] + Phosphate [cytosol] + D-Allose [cytosol]
   Genes: ECED1_4821 and ECED1_4822 and ECED1_4820

57. Aerobactin transport via ABC system (periplasm)
   ATP [cytosol] + H2O [cytosol] + Aerobactin [periplasm] -> Aerobactin [cytosol] + H+ [cytosol] + ADP [cytosol] + Phosphate [cytosol]
   Genes: ECED1_0159 and ECED1_0157 and ECED1_0158

58. Arbutin transport via PEP:Pyr PTS (periplasm)
   Phosphoenolpyruvate [cytosol] + Arbutin [periplasm] -> Pyruvate [cytosol] + Arbutin 6-phosphate [cytosol]
   Genes: ECED1_4412 and ECED1_2859 and ECED1_2860

59. L-ascorbate transport via PEP:Pyr PTS (periplasm)
   L-Ascorbate [periplasm] + Phosphoenolpyruvate [cytosol] -> L-ascorbate-6-phosphate [cytosol] + Pyruvate [cytosol]
   Genes: ECED1_2859 and ECED1_2860 and ECED1_4982 and ECED1_4981 and ECED1_4980

60. L-asparagine transport via ABC system (periplasm)
   L-Asparagine [periplasm] + ATP [cytosol] + H2O [cytosol] -> ADP [cytosol] + Phosphate [cytosol] + L-Asparagine [cytosol] + H+ [cytosol]

61. L-asparagine reversible transport via proton symport (periplasm)
   H+ [periplasm] + L-Asparagine [periplasm] <-> H+ [cytosol] + L-Asparagine [cytosol]
   Genes: ECED1_1606

62. L-aspartate transport via ABC system (periplasm), EC 3.6.3.21
   L-Aspartate [periplasm] + ATP [cytosol] + H2O [cytosol] -> ADP [cytosol] + H+ [cytosol] + L-Aspartate [cytosol] + Phosphate [cytosol]
   Genes: ECED1_0645 and ECED1_0644 and ECED1_0643 and ECED1_0642

63. ASPt2rpp
   H+ [periplasm] + L-Aspartate [periplasm] <-> H+ [cytosol] + L-Aspartate [cytosol]

64. Aspartate transport via proton symport (2 H) (periplasm)
   2 H+ [periplasm] + L-Aspartate [periplasm] -> 2 H+ [cytosol] + L-Aspartate [cytosol]
   Genes: ECED1_4206

65. L-asparate transport via proton symport (3 H) (periplasm)
   3 H+ [periplasm] + L-Aspartate [periplasm] -> 3 H+ [cytosol] + L-Aspartate [cytosol]
   Genes: ECED1_4926 or ECED1_4856

66. L-aspartate transport in via proton symport (periplasm)
   L-Aspartate [periplasm] + H+ [periplasm] -> L-Aspartate [cytosol] + H+ [cytosol]
   Genes: ECED1_4805

67. Beta-alanine transport in via proton symport (periplasm)
   beta-Alanine [periplasm] + H+ [periplasm] -> H+ [cytosol] + beta-Alanine [cytosol]
   Genes: ECED1_5065

68. Biotin transport via proton symport (periplasm)
   Biotin [periplasm] + H+ [periplasm] -> H+ [cytosol] + Biotin [cytosol]

69. Butanesulfonate transport via ABC system (periplasm)
   H2O [cytosol] + ATP [cytosol] + butanesulfonate [periplasm] -> ADP [cytosol] + butanesulfonate [cytosol] + H+ [cytosol] + Phosphate [cytosol]
   Genes: (ECED1_0966 and ECED1_0963 and ECED1_0964) or (ECED1_0392 and ECED1_0393 and ECED1_0394)

70. Butyrate transport via proton symport, reversible (periplasm)
   H+ [periplasm] + Butyrate (n-C4:0) [periplasm] <-> H+ [cytosol] + Butyrate (n-C4:0) [cytosol]
   Genes: ECED1_2690

71. Cobinamide transport via ABC system (uptake, periplasm), EC 3.6.3.33
   Cobinamide [periplasm] + H2O [cytosol] + ATP [cytosol] -> ADP [cytosol] + H+ [cytosol] + Phosphate [cytosol] + Cobinamide [cytosol]
   Genes: ECED1_1913 and ECED1_1911 and ECED1_0165

72. Cob(1)alamin transport via ABC system (periplasm), EC 3.6.3.33
   ATP [cytosol] + H2O [cytosol] + Cob(I)alamin [periplasm] -> ADP [cytosol] + H+ [cytosol] + Cob(I)alamin [cytosol] + Phosphate [cytosol]
   Genes: ECED1_1913 and ECED1_1911 and ECED1_0165

73. L-Cysteinylglycine (Cys-Gly) transport via ABC system (periplasm)
   Cys-Gly [periplasm] + ATP [cytosol] + H2O [cytosol] -> H+ [cytosol] + ADP [cytosol] + Phosphate [cytosol] + Cys-Gly [cytosol]
   Genes: ECED1_4223 and ECED1_4222 and ECED1_4221 and ECED1_4220 and ECED1_4219

74. Choline transport via ABC system (periplasm)
   H2O [cytosol] + ATP [cytosol] + Choline [periplasm] -> ADP [cytosol] + H+ [cytosol] + Phosphate [cytosol] + Choline [cytosol]
   Genes: ECED1_2572 and ECED1_2573 and ECED1_2574 and ECED1_2575

75. Chitobiose transport via PEP:Pyr PTS (periplasm)
   Phosphoenolpyruvate [cytosol] + N,N'-diacetylchitobiose [periplasm] -> diacetylchitobiose-6-phosphate [cytosol] + Pyruvate [cytosol]
   Genes: ECED1_2860

76. CO2 transporter via diffusion (periplasm)
   CO2 [periplasm] <-> CO2 [cytosol]
   Genes: none (spontaneous)

77. Coprogen transport via ABC system (periplasm)
   H2O [cytosol] + ATP [cytosol] + coprogen [periplasm] -> ADP [cytosol] + H+ [cytosol] + coprogen [cytosol] + Phosphate [cytosol]
   Genes: ECED1_0159 and ECED1_0157 and ECED1_0158

78. L-carnitine transport via ABC system (periplasm)
   ATP [cytosol] + H2O [cytosol] + L-Carnitine [periplasm] -> ADP [cytosol] + H+ [cytosol] + L-Carnitine [cytosol] + Phosphate [cytosol]
   Genes: ECED1_3132 and ECED1_3133 and ECED1_3134

79. L-carnitine outward transport (H+ antiport)
   H+ [periplasm] + L-Carnitine [periplasm] <-> H+ [cytosol] + L-Carnitine [cytosol]
   Genes: ECED1_4845

80. Carnitine/butyrobetaine antiporter (periplasm)
   L-Carnitine [periplasm] + gamma-butyrobetaine [cytosol] -> gamma-butyrobetaine [periplasm] + L-Carnitine [cytosol]
   Genes: ECED1_0039

81. Cytosine transport in via proton symport (periplasm)
   H+ [periplasm] + Cytosine [periplasm] -> H+ [cytosol] + Cytosine [cytosol]
   Genes: ECED1_0368

82. Crotonobetaine transport via ABC system (periplasm)
   crotonobetaine [periplasm] + H2O [cytosol] + ATP [cytosol] -> ADP [cytosol] + crotonobetaine [cytosol] + Phosphate [cytosol] + H+ [cytosol]
   Genes: ECED1_3132 and ECED1_3133 and ECED1_3134

83. Cronobetaine outward transport (H+ antiport)
   crotonobetaine [periplasm] + H+ [periplasm] <-> H+ [cytosol] + crotonobetaine [cytosol]
   Genes: ECED1_4845

84. D-cysteine uptake via ABC system (periplasm)
   H2O [cytosol] + ATP [cytosol] + D-Cysteine [periplasm] -> ADP [cytosol] + H+ [cytosol] + Phosphate [cytosol] + D-Cysteine [cytosol]

85. Cytidine transport in via proton symport (periplasm)
   H+ [periplasm] + Cytidine [periplasm] -> H+ [cytosol] + Cytidine [cytosol]
   Genes: ECED1_2839 or ECED1_3427

86. CYTDt2rpp
   H+ [periplasm] + Cytidine [periplasm] <-> H+ [cytosol] + Cytidine [cytosol]
   Genes: ECED1_2849

87. D-LACt2pp
   H+ [periplasm] + D-Lactate [periplasm] <-> H+ [cytosol] + D-Lactate [cytosol]
   Genes: ECED1_3617

88. Deoxyadenosine transport in via proton symport (periplasm)
   H+ [periplasm] + Deoxyadenosine [periplasm] -> H+ [cytosol] + Deoxyadenosine [cytosol]
   Genes: ECED1_3427 or ECED1_2839

89. D-alanine transport in via proton symport (periplasm)
   H+ [periplasm] + D-Alanine [periplasm] -> H+ [cytosol] + D-Alanine [cytosol]
   Genes: ECED1_5065

90. M-diaminopimelic acid ABC transport (periplasm)
   meso-2,6-Diaminoheptanedioate [periplasm] + ATP [cytosol] + H2O [cytosol] -> ADP [cytosol] + meso-2,6-Diaminoheptanedioate [cytosol] + H+ [cytosol] + Phosphate [cytosol]

91. Deoxycytidine transport in via proton symport (periplasm)
   H+ [periplasm] + Deoxycytidine [periplasm] -> Deoxycytidine [cytosol] + H+ [cytosol]
   Genes: ECED1_2839 or ECED1_3427

92. 2-dehydro-3-deoxy-D-gluconate transport via proton symport, reversible (periplasm)
   H+ [periplasm] + 2-Dehydro-3-deoxy-D-gluconate [periplasm] <-> H+ [cytosol] + 2-Dehydro-3-deoxy-D-gluconate [cytosol]
   Genes: ECED1_4612

93. Deoxyguanosine transport in via proton symport (periplasm)
   H+ [periplasm] + Deoxyguanosine [periplasm] -> H+ [cytosol] + Deoxyguanosine [cytosol]
   Genes: ECED1_3427

94. Dihydroxyacetone transport via facilitated diffusion (periplasm)
   Dihydroxyacetone [periplasm] <-> Dihydroxyacetone [cytosol]

95. Deoxyinosine transport in via proton symport (periplasm)
   Deoxyinosine [periplasm] + H+ [periplasm] -> H+ [cytosol] + Deoxyinosine [cytosol]
   Genes: ECED1_3427

96. Dimethyl sulfoxide transport via diffusion (periplasm)
   Dimethyl sulfoxide [periplasm] <-> Dimethyl sulfoxide [cytosol]
   Genes: none (spontaneous)

97. D-serine transport in via proton symport (periplasm)
   H+ [periplasm] + D-Serine [periplasm] -> H+ [cytosol] + D-Serine [cytosol]
   Genes: ECED1_5065

98. Deoxyuridine transport in via proton symport (periplasm)
   Deoxyuridine [periplasm] + H+ [periplasm] -> H+ [cytosol] + Deoxyuridine [cytosol]
   Genes: ECED1_3427 or ECED1_2839

99. Ethanolamine transport in via proton symport
   H+ [periplasm] + Ethanolamine [periplasm] -> Ethanolamine [cytosol] + H+ [cytosol]

100. Ethanesulfonate transport via ABC system (periplasm)
   ethanesulfonate [periplasm] + H2O [cytosol] + ATP [cytosol] -> ADP [cytosol] + H+ [cytosol] + Phosphate [cytosol] + ethanesulfonate [cytosol]
   Genes: ECED1_0966 and ECED1_0963 and ECED1_0964

101. Ethanol reversible transport via diffusion (periplasm)
   Ethanol [periplasm] <-> Ethanol [cytosol]
   Genes: none (spontaneous)

102. Fructose-6-phosphate transport via phosphate antiport (periplasm)
   D-Fructose 6-phosphate [periplasm] + 2 Phosphate [cytosol] -> D-Fructose 6-phosphate [cytosol] + 2 Phosphate [periplasm]
   Genes: ECED1_4361

103. Formaldehyde transport via diffusion (periplasm)
   Formaldehyde [periplasm] <-> Formaldehyde [cytosol]
   Genes: none (spontaneous)

104. Enterochelin transport (secretion)
   Enterochelin [cytosol] + H+ [periplasm] -> H+ [cytosol] + Enterochelin [periplasm]
   Genes: ECED1_0588

105. Fructose transport via PEP:Pyr PTS (f6p generating) (periplasm)
   Phosphoenolpyruvate [cytosol] + D-Fructose [periplasm] -> Pyruvate [cytosol] + D-Fructose 6-phosphate [cytosol]
   Genes: ECED1_2020 and ECED1_2021 and ECED1_2022 and ECED1_2859 and ECED1_2860

106. D-fructose transport via PEP:Pyr PTS (periplasm)
   D-Fructose [periplasm] + Phosphoenolpyruvate [cytosol] -> Pyruvate [cytosol] + D-Fructose 1-phosphate [cytosol]
   Genes: ECED1_2615 and ECED1_2617 and ECED1_2859 and ECED1_2860

107. L-fucose transport via proton symport (periplasm)
   H+ [periplasm] + L-Fucose [periplasm] <-> L-Fucose [cytosol] + H+ [cytosol]
   Genes: ECED1_3254

108. Fumarate transport via proton symport (2 H) (periplasm)
   2 H+ [periplasm] + Fumarate [periplasm] -> 2 H+ [cytosol] + Fumarate [cytosol]
   Genes: ECED1_4206

109. Fumarate transport via proton symport (3 H) (periplasm)
   Fumarate [periplasm] + 3 H+ [periplasm] -> Fumarate [cytosol] + 3 H+ [cytosol]
   Genes: ECED1_4926 or ECED1_4856 or ECED1_0618

110. Sn-glycerol-3-phosphocholine transport via ABC system (periplasm)
   sn-Glycero-3-phosphocholine [periplasm] + H2O [cytosol] + ATP [cytosol] -> sn-Glycero-3-phosphocholine [cytosol] + H+ [cytosol] + ADP [cytosol] + Phosphate [cytosol]
   Genes: ECED1_4125 and ECED1_4126 and ECED1_4123 and ECED1_4124

111. Sn-glycerol-3-phosphoethanolamine transport via ABC system (periplasm)
   ATP [cytosol] + H2O [cytosol] + sn-Glycero-3-phosphoethanolamine [periplasm] -> ADP [cytosol] + H+ [cytosol] + Phosphate [cytosol] + sn-Glycero-3-phosphoethanolamine [cytosol]
   Genes: ECED1_4125 and ECED1_4126 and ECED1_4123 and ECED1_4124

112. Sn-glycerol-3-phosphoglycerol transport via ABC system (periplasm)
   H2O [cytosol] + ATP [cytosol] + Glycerophosphoglycerol [periplasm] -> ADP [cytosol] + H+ [cytosol] + Phosphate [cytosol] + Glycerophosphoglycerol [cytosol]
   Genes: ECED1_4125 and ECED1_4126 and ECED1_4123 and ECED1_4124

113. Sn-glycerol-3-phosphoethanolamine transport via ABC system (periplasm)
   H2O [cytosol] + ATP [cytosol] + sn-Glycero-3-phospho-1-inositol [periplasm] -> ADP [cytosol] + H+ [cytosol] + Phosphate [cytosol] + sn-Glycero-3-phospho-1-inositol [cytosol]
   Genes: ECED1_4125 and ECED1_4126 and ECED1_4123 and ECED1_4124

114. Sn-glycerol-3-phosphoserine transport via ABC system (periplasm)
   H2O [cytosol] + ATP [cytosol] + Glycerophosphoserine [periplasm] -> ADP [cytosol] + H+ [cytosol] + Phosphate [cytosol] + Glycerophosphoserine [cytosol]
   Genes: ECED1_4125 and ECED1_4126 and ECED1_4123 and ECED1_4124

115. Glucose-6-phosphate transport via phosphate antiport (periplasm)
   2 Phosphate [cytosol] + D-Glucose 6-phosphate [periplasm] -> 2 Phosphate [periplasm] + D-Glucose 6-phosphate [cytosol]
   Genes: ECED1_4361

116. D-galactonate transport via proton symport (periplasm)
   D-Galactonate [periplasm] + H+ [periplasm] -> D-Galactonate [cytosol] + H+ [cytosol]
   Genes: ECED1_4382

117. D-galactarte transport via proton symport, reversible (periplasm)
   D-Galactarate [periplasm] + H+ [periplasm] <-> H+ [cytosol] + D-Galactarate [cytosol]
   Genes: ECED1_3242

118. D-galactose transport via ABC system (periplasm), EC 3.6.3.17
   H2O [cytosol] + ATP [cytosol] + D-Galactose [periplasm] -> ADP [cytosol] + H+ [cytosol] + Phosphate [cytosol] + D-Galactose [cytosol]
   Genes: (ECED1_2596 and ECED1_2597 and ECED1_2595) or (ECED1_5086 and ECED1_5084 and ECED1_5085 and ECED1_5086)

119. D-galactose transport in via proton symport (periplasm)
   H+ [periplasm] + D-Galactose [periplasm] -> H+ [cytosol] + D-Galactose [cytosol]
   Genes: ECED1_3406

120. D-Glucosamine 6-phosphate transport via phosphate antiport (periplasm)
   2 Phosphate [cytosol] + D-Glucosamine 6-phosphate [periplasm] -> D-Glucosamine 6-phosphate [cytosol] + 2 Phosphate [periplasm]
   Genes: ECED1_4361

121. D-glucosamine transport via PEP:Pyr PTS (periplasm)
   D-Glucosamine [periplasm] + Phosphoenolpyruvate [cytosol] -> D-Glucosamine 6-phosphate [cytosol] + Pyruvate [cytosol]
   Genes: ECED1_2020 and ECED1_2021 and ECED1_2022 and ECED1_2859 and ECED1_2860

122. D-gluconate transport via proton symport, reversible (periplasm)
   H+ [periplasm] + D-Gluconate [periplasm] <-> H+ [cytosol] + D-Gluconate [cytosol]
   Genes: ECED1_4110 or ECED1_4076

123. D-glucarate transport via proton symport, reversible (periplasm)
   D-Glucarate [periplasm] + H+ [periplasm] <-> H+ [cytosol] + D-Glucarate [cytosol]
   Genes: ECED1_3242

124. D-glucuronate transport via proton symport, reversible (periplasm)
   D-Glucuronate [periplasm] + H+ [periplasm] <-> H+ [cytosol] + D-Glucuronate [cytosol]
   Genes: ECED1_4612

125. D-glucose transport via ABC system (periplasm), EC 3.6.3.17
   H2O [cytosol] + ATP [cytosol] + D-Glucose [periplasm] -> ADP [cytosol] + H+ [cytosol] + Phosphate [cytosol] + D-Glucose [cytosol]
   Genes: ECED1_2596 and ECED1_2597 and ECED1_2595

126. D-glucose transport via PEP:Pyr PTS (periplasm)
   D-Glucose [periplasm] + Phosphoenolpyruvate [cytosol] -> D-Glucose 6-phosphate [cytosol] + Pyruvate [cytosol]
   Genes: (ECED1_2861 and ECED1_1821 and ECED1_2859 and ECED1_2860) or (ECED1_2861 and ECED1_1244 and ECED1_2859 and ECED1_2860) or (ECED1_2020 and ECED1_2021 and ECED1_2022 and ECED1_2859 and ECED1_2860)

127. D-glucose transport in via proton symport (periplasm)
   D-Glucose [periplasm] + H+ [periplasm] -> H+ [cytosol] + D-Glucose [cytosol]
   Genes: ECED1_3406

128. L-glutamine transport via ABC system (periplasm), EC 3.6.3.21
   L-Glutamine [periplasm] + H2O [cytosol] + ATP [cytosol] -> ADP [cytosol] + H+ [cytosol] + Phosphate [cytosol] + L-Glutamine [cytosol]
   Genes: ECED1_0776 and ECED1_0775 and ECED1_0774

129. L-glutamate transport via ABC system (periplasm), EC 3.6.3.21
   L-Glutamate [periplasm] + ATP [cytosol] + H2O [cytosol] -> ADP [cytosol] + Phosphate [cytosol] + L-Glutamate [cytosol] + H+ [cytosol]
   Genes: ECED1_0645 and ECED1_0644 and ECED1_0643 and ECED1_0642

130. 4-aminobutyrate/glutamate antiport (periplasm)
   4-Aminobutanoate [cytosol] + L-Glutamate [periplasm] <-> 4-Aminobutanoate [periplasm] + L-Glutamate [cytosol]
   Genes: ECED1_1638

131. 4-aminobutyrate transport in via proton symport (periplasm)
   4-Aminobutanoate [periplasm] + H+ [periplasm] -> H+ [cytosol] + 4-Aminobutanoate [cytosol]
   Genes: ECED1_3116

132. L-glutamate transport via proton symport, reversible (periplasm)
   L-Glutamate [periplasm] + H+ [periplasm] <-> L-Glutamate [cytosol] + H+ [cytosol]
   Genes: ECED1_4805

133. Na+/glutamate symport (periplasm)
   L-Glutamate [periplasm] + Sodium [periplasm] -> L-Glutamate [cytosol] + Sodium [cytosol]
   Genes: ECED1_4337

134. Glyceraldehyde facilitated diffusion (periplasm)
   D-Glyceraldehyde [periplasm] <-> D-Glyceraldehyde [cytosol]
   Genes: ECED1_4629

135. Glycine betaine transport via ABC system (periplasm)
   Glycine betaine [periplasm] + H2O [cytosol] + ATP [cytosol] -> ADP [cytosol] + Glycine betaine [cytosol] + Phosphate [cytosol] + H+ [cytosol]
   Genes: ECED1_2572 and ECED1_2573 and ECED1_2574 and ECED1_2575

136. Glycine betaine transport via proton symport (periplasm)
   H+ [periplasm] + Glycine betaine [periplasm] -> H+ [cytosol] + Glycine betaine [cytosol]
   Genes: ECED1_4845

137. Sn-Glycerol 2-phosphate transport via ABC system (periplasm)
   H2O [cytosol] + ATP [cytosol] + Glycerol 2-phosphate [periplasm] -> Glycerol 2-phosphate [cytosol] + H+ [cytosol] + ADP [cytosol] + Phosphate [cytosol]
   Genes: ECED1_4125 and ECED1_4126 and ECED1_4123 and ECED1_4124

138. Sn-Glycerol 3-phosphate transport via ABC system (periplasm), EC 3.6.3.20
   Glycerol 3-phosphate [periplasm] + H2O [cytosol] + ATP [cytosol] -> ADP [cytosol] + Glycerol 3-phosphate [cytosol] + Phosphate [cytosol] + H+ [cytosol]
   Genes: ECED1_4125 and ECED1_4126 and ECED1_4123 and ECED1_4124

139. Glycerol-3-phosphate : phosphate antiporter (periplasm)
   Phosphate [cytosol] + Glycerol 3-phosphate [periplasm] -> Glycerol 3-phosphate [cytosol] + Phosphate [periplasm]
   Genes: ECED1_2705

140. D-glycerate transport via proton symport, reversible (periplasm)
   H+ [periplasm] + (R)-Glycerate [periplasm] <-> H+ [cytosol] + (R)-Glycerate [cytosol]
   Genes: ECED1_3242

141. Glycolate transport via proton symport, reversible (periplasm)
   Glycolate [periplasm] + H+ [periplasm] <-> Glycolate [cytosol] + H+ [cytosol]
   Genes: ECED1_3617

142. Glycolate transport via sodium symport (periplasm)
   Glycolate [periplasm] + Sodium [periplasm] -> Glycolate [cytosol] + Sodium [cytosol]
   Genes: ECED1_4795

143. Glycerol transport via channel (periplasm)
   Glycerol [cytosol] <-> Glycerol [periplasm]
   Genes: ECED1_4629 (can also be spontaneous)

144. Glycine transport in via proton symport (periplasm)
   H+ [periplasm] + Glycine [periplasm] -> H+ [cytosol] + Glycine [cytosol]
   Genes: ECED1_5065

145. GLYt2rpp
   Glycine [periplasm] + H+ [periplasm] <-> H+ [cytosol] + Glycine [cytosol]

146. Glycine transport in via sodium symport (periplasm)
   Sodium [periplasm] + Glycine [periplasm] -> Sodium [cytosol] + Glycine [cytosol]
   Genes: ECED1_0006

147. Guanosine transport in via proton symport (periplasm)
   Guanosine [periplasm] + H+ [periplasm] -> H+ [cytosol] + Guanosine [cytosol]
   Genes: ECED1_3427

148. Guanine transport in via proton symport (periplasm)
   H+ [periplasm] + Guanine [periplasm] -> Guanine [cytosol] + H+ [cytosol]
   Genes: ECED1_4339

149. Guanine transport via diffusion (periplasm)
   Guanine [periplasm] <-> Guanine [cytosol]

150. H2O transport via diffusion (periplasm)
   H2O [periplasm] <-> H2O [cytosol]
   Genes: ECED1_0842 (can also be spontaneous)

151. H2s transport (periplasm)
   Hydrogen sulfide [cytosol] -> Hydrogen sulfide [periplasm]
   Genes: none (spontaneous)

152. Hydrogen transport diffusion (periplasm)
   H2 [periplasm] <-> H2 [cytosol]
   Genes: none (spontaneous)

153. 3-hydroxycinnamic acid transport via proton symport, reversible (periplasm)
   H+ [periplasm] + 3-hydroxycinnamic acid [periplasm] <-> 3-hydroxycinnamic acid [cytosol] + H+ [cytosol]
   Genes: ECED1_0381

154. Hexanoate transport via proton symport, reversible (periplasm)
   H+ [periplasm] + Hexanoate (n-C6:0) [periplasm] <-> H+ [cytosol] + Hexanoate (n-C6:0) [cytosol]
   Genes: ECED1_2690

155. L-histidine transport via ABC system (periplasm), EC 3.6.3.21
   H2O [cytosol] + ATP [cytosol] + L-Histidine [periplasm] -> ADP [cytosol] + H+ [cytosol] + Phosphate [cytosol] + L-Histidine [cytosol]
   Genes: ECED1_2773 and ECED1_2771 and ECED1_2770 and ECED1_2772

156. L-histidine reversible transport via proton symport (periplasm)
   L-Histidine [periplasm] + H+ [periplasm] <-> L-Histidine [cytosol] + H+ [cytosol]
   Genes: ECED1_0110

157. L-homoserineserine efflux via proton symport
   H+ [periplasm] + L-Homoserine [cytosol] -> H+ [cytosol] + L-Homoserine [periplasm]
   Genes: ECED1_4509

158. 3-(3-hydroxyphenyl)propionate transport via proton symport, reversible (periplasm)
   H+ [periplasm] + 3-(3-hydroxy-phenyl)propionate [periplasm] <-> 3-(3-hydroxy-phenyl)propionate [cytosol] + H+ [cytosol]
   Genes: ECED1_0381

159. Hypoxanthine transport (periplasm)
   Hypoxanthine [periplasm] <-> Hypoxanthine [cytosol]

160. L-isoleucine transport via ABC system (periplasm)
   ATP [cytosol] + H2O [cytosol] + L-Isoleucine [periplasm] -> ADP [cytosol] + H+ [cytosol] + L-Isoleucine [cytosol] + Phosphate [cytosol]
   Genes: ECED1_4127 and ECED1_4128 and ECED1_4130 and ECED1_4133 and ECED1_4129

161. L-isoleucine reversible transport via proton symport (periplasm)
   H+ [periplasm] + L-Isoleucine [periplasm] <-> H+ [cytosol] + L-Isoleucine [cytosol]
   Genes: ECED1_0424

162. Indole transport via proton symport, reversible (periplasm)
   H+ [periplasm] + Indole [periplasm] <-> Indole [cytosol] + H+ [cytosol]
   Genes: ECED1_3821

163. Na+/myo-inositol symporter (periplasm)
   Sodium [periplasm] + myo-Inositol [periplasm] -> Sodium [cytosol] + myo-Inositol [cytosol]
   Genes: ECED1_4374

164. Inosine transport in via proton symport (periplasm)
   H+ [periplasm] + Inosine [periplasm] -> H+ [cytosol] + Inosine [cytosol]
   Genes: ECED1_3427

165. INSt2rpp
   Inosine [periplasm] + H+ [periplasm] <-> H+ [cytosol] + Inosine [cytosol]
   Genes: ECED1_2849

166. Isethionate transport via ABC system (periplasm)
   Isethionic acid [periplasm] + H2O [cytosol] + ATP [cytosol] -> ADP [cytosol] + H+ [cytosol] + Phosphate [cytosol] + Isethionic acid [cytosol]
   Genes: (ECED1_0392 and ECED1_0393 and ECED1_0394) or (ECED1_0966 and ECED1_0963 and ECED1_0964)

167. KDO(2)-lipid IV A transport via ABC system (periplasm)
   KDO(2)-lipid IV(A) [cytosol] + H2O [cytosol] + ATP [cytosol] -> KDO(2)-lipid IV(A) [periplasm] + H+ [cytosol] + ADP [cytosol] + Phosphate [cytosol]
   Genes: ECED1_0941

Subsystem: Transport, Inner Membrane